Carbon metabolism - Kaistia sp. 32K
KEGG pathway kai01200
Organism: Kaistia sp. 32K (Prokaryotes > Bacteria > Alphaproteobacteria > Kaistia)
The steps and any description are KEGG's general ones. This genome's genes are matched to them by orthology.
Class: Pathway map

Carbon metabolism is the most basic aspect of life. This map presents an overall view of central carbon metabolism, where the number of carbons is shown for each compound denoted by a circle, excluding a cofactor (CoA, CoM, THF, or THMPT) that is replaced by an asterisk. The map contains carbon utilization pathways of glycolysis (map00010), pentose phosphate pathway (map00030), and citrate cycle (map00020), and six known carbon fixation pathways (map00710 and map00720) as well as some pathways of methane metabolism (map00680). The six carbon fixation pathways are: (1) reductive pentose phosphate cycle (Calvin cycle) in plants and cyanobacteria that perform oxygenic photosynthesis, (2) reductive citrate cycle in photosynthetic green sulfur bacteria and some chemolithoautotrophs, (3) 3-hydroxypropionate bi-cycle in photosynthetic green nonsulfur bacteria, two variants of 4-hydroxybutyrate pathways in Crenarchaeota called (4) hydroxypropionate-hydroxybutyrate cycle and (5) dicarboxylate-hydroxybutyrate cycle, and (6) reductive acetyl-CoA pathway in methanogenic bacteria.

Pentose phosphate pathway (Pentose phosphate cycle) (module M00004, complete in this genome)
1) beta-D-Glucose 6-phosphate => D-Glucono-1,5-lactone 6-phosphate. beta-D-Glucose 6-phosphate + NADP+ <=> D-Glucono-1,5-lactone 6-phosphate + NADPH + H+ (R02736, EC 1.1.1.363, 1.1.1.49). Catalysed by glucose-6-phosphate 1-dehydrogenase: zwf (K32_04310). Alternatively: beta-D-Glucose 6-phosphate + NAD+ <=> D-Glucono-1,5-lactone 6-phosphate + NADH + H+ (R10907, EC 1.1.1.363). Catalysed by glucose-6-phosphate 1-dehydrogenase: zwf.
2) D-Glucono-1,5-lactone 6-phosphate => 6-Phospho-D-gluconate. D-Glucono-1,5-lactone 6-phosphate + H2O <=> 6-Phospho-D-gluconate (R02035, EC 3.1.1.31). Catalysed by 6-phosphogluconolactonase: K32_00800, K32_01590.
3) 6-Phospho-D-gluconate => D-Ribulose 5-phosphate. 6-Phospho-D-gluconate + NADP+ <=> D-Ribulose 5-phosphate + CO2 + NADPH + H+ (R01528, EC 1.1.1.44). Catalysed by 6-phosphogluconate dehydrogenase: gnd1 (K32_46610). Alternatively: 6-Phospho-D-gluconate + NAD+ <=> D-Ribulose 5-phosphate + CO2 + NADH + H+ (R10221, EC 1.1.1.343). Catalysed by 6-phosphogluconate dehydrogenase: gnd1.
4) D-Ribulose 5-phosphate <=> D-Xylulose 5-phosphate (R01529, EC 5.1.3.1). Catalysed by ribulose-phosphate 3-epimerase: K32_20330, K32_29120.
5) From the product of step 3: D-Ribulose 5-phosphate <=> D-Ribose 5-phosphate. D-Ribose 5-phosphate <=> D-Ribulose 5-phosphate (R01056, EC 5.3.1.6). Catalysed by ribose 5-phosphate isomerase A: rpiA (K32_26740).
6) D-Ribose 5-phosphate + D-Xylulose 5-phosphate <=> Sedoheptulose 7-phosphate + D-Glyceraldehyde 3-phosphate. Sedoheptulose 7-phosphate + D-Glyceraldehyde 3-phosphate <=> D-Ribose 5-phosphate + D-Xylulose 5-phosphate (R01641, EC 2.2.1.1). Catalysed by transketolase: K32_35680, K32_47390, tklB (K32_47400).
7) Sedoheptulose 7-phosphate + D-Glyceraldehyde 3-phosphate <=> D-Erythrose 4-phosphate + D-Fructose 6-phosphate (R08575, EC 2.2.1.2). Catalysed by transaldolase: tal_1 (K32_02910), tal_2 (K32_04690).
8) D-Erythrose 4-phosphate + D-Xylulose 5-phosphate <=> D-Fructose 6-phosphate + D-Glyceraldehyde 3-phosphate. D-Fructose 6-phosphate + D-Glyceraldehyde 3-phosphate <=> D-Erythrose 4-phosphate + D-Xylulose 5-phosphate (R01067, EC 2.2.1.1). Catalysed by transketolase: K32_35680, K32_47390, tklB.
9) D-Fructose 6-phosphate <=> alpha-D-Glucose 6-phosphate. alpha-D-Glucose 6-phosphate <=> D-Fructose 6-phosphate (R13199, EC 5.3.1.9). Catalysed by glucose-6-phosphate isomerase: pgi (K32_17200); glucose-6-phosphate isomerase, archaeal: pgiA (K32_41400).
10) alpha-D-Glucose 6-phosphate <=> beta-D-Glucose 6-phosphate (R02739, EC 5.3.1.9). Catalysed by glucose-6-phosphate isomerase: pgi; glucose-6-phosphate isomerase, archaeal: pgiA.

Citrate cycle (TCA cycle, Krebs cycle) (module M00009, complete in this genome)
1) Acetyl-CoA + Oxaloacetate <=> Citrate. Citrate + CoA <=> Acetyl-CoA + H2O + Oxaloacetate (R00351, EC 2.3.3.1). Catalysed by citrate synthase: gltA (K32_22860).
2) Citrate => Isocitrate. Citrate <=> cis-Aconitate + H2O (R01325, EC 4.2.1.3). Catalysed by aconitate hydratase: K32_42920. Then: Isocitrate <=> cis-Aconitate + H2O (R01900, EC 4.2.1.3). Catalysed by aconitate hydratase: K32_42920. Alternatively: Citrate <=> Isocitrate (R01324, EC 4.2.1.3). Catalysed by aconitate hydratase: K32_42920.
3) Isocitrate => 2-Oxoglutarate. Isocitrate + NADP+ <=> Oxalosuccinate + NADPH + H+ (R01899, EC 1.1.1.42). Catalysed by isocitrate dehydrogenase: icdA (K32_29450). Then: Oxalosuccinate <=> 2-Oxoglutarate + CO2 (R00268, EC 1.1.1.42). Catalysed by isocitrate dehydrogenase: icdA. Alternatively: Isocitrate + NADP+ <=> 2-Oxoglutarate + CO2 + NADPH + H+ (R00267, EC 1.1.1.42). Catalysed by isocitrate dehydrogenase: icdA.
4) 2-Oxoglutarate + Enzyme N6-(lipoyl)lysine => [Dihydrolipoyllysine-residue succinyltransferase] S-succinyldihydrolipoyllysine. 2-Oxoglutarate + Thiamin diphosphate <=> 3-Carboxy-1-hydroxypropyl-ThPP + CO2 (R00621, EC 1.2.4.2). Catalysed by 2-oxoglutarate dehydrogenase E1 component: sucA (K32_42630). Then: 3-Carboxy-1-hydroxypropyl-ThPP + Enzyme N6-(lipoyl)lysine <=> [Dihydrolipoyllysine-residue succinyltransferase] S-succinyldihydrolipoyllysine + Thiamin diphosphate (R03316, EC 1.2.4.2). Catalysed by 2-oxoglutarate dehydrogenase E1 component: sucA. Alternatively: 2-Oxoglutarate + Enzyme N6-(lipoyl)lysine <=> [Dihydrolipoyllysine-residue succinyltransferase] S-succinyldihydrolipoyllysine + CO2 (R01700, EC 1.2.4.2). Catalysed by 2-oxoglutarate dehydrogenase E1 component: sucA.
5) [Dihydrolipoyllysine-residue succinyltransferase] S-succinyldihydrolipoyllysine => Succinyl-CoA + Enzyme N6-(dihydrolipoyl)lysine. Succinyl-CoA + Enzyme N6-(dihydrolipoyl)lysine <=> CoA + [Dihydrolipoyllysine-residue succinyltransferase] S-succinyldihydrolipoyllysine (R02570, EC 2.3.1.61). Catalysed by 2-oxoglutarate dehydrogenase E2 component (dihydrolipoamide succinyltransferase): sucB (K32_42620).
6) Enzyme N6-(dihydrolipoyl)lysine => Enzyme N6-(lipoyl)lysine. Enzyme N6-(dihydrolipoyl)lysine + NAD+ <=> Enzyme N6-(lipoyl)lysine + NADH + H+ (R07618, EC 1.8.1.4). Catalysed by dihydrolipoyl dehydrogenase: K32_20710, K32_42610.
7) Succinyl-CoA <=> Succinate. ATP + Succinate + CoA <=> ADP + Orthophosphate + Succinyl-CoA (R00405, EC 6.2.1.5). Catalysed by succinyl-CoA synthetase alpha subunit: sucD (K32_42640); succinyl-CoA synthetase beta subunit: sucC (K32_42650). Alternatively: Succinyl-CoA + Acetate <=> Acetyl-CoA + Succinate (R10343, EC 2.8.3.18). Catalysed by succinyl-CoA:acetate CoA-transferase: K32_30280.
8) Succinate <=> Fumarate. Quinone + Succinate <=> Hydroquinone + Fumarate (R02164, EC 1.3.5.1). Catalysed by succinate dehydrogenase flavoprotein subunit: sdhA (K32_42730); succinate dehydrogenase iron-sulfur subunit: K32_42710; succinate dehydrogenase cytochrome b subunit: K32_42750; succinate dehydrogenase membrane anchor subunit: K32_42740.
9) Fumarate <=> (S)-Malate. (S)-Malate <=> Fumarate + H2O (R01082, EC 4.2.1.2). Catalysed by fumarate hydratase, class II: fumC (K32_30200).
10) (S)-Malate <=> Oxaloacetate. (S)-Malate + NAD+ <=> Oxaloacetate + NADH + H+ (R00342, EC 1.1.1.37). Catalysed by malate dehydrogenase: mdh (K32_42660).

Glycolysis, core module involving three-carbon compounds (module M00002, complete in this genome)
1) Glycerone phosphate <=> D-Glyceraldehyde 3-phosphate. D-Glyceraldehyde 3-phosphate <=> Glycerone phosphate (R01015, EC 5.3.1.1). Catalysed by triosephosphate isomerase (TIM): tpiA (K32_18590).
2) D-Glyceraldehyde 3-phosphate <=> 3-Phospho-D-glyceroyl phosphate. D-Glyceraldehyde 3-phosphate + Orthophosphate + NAD+ <=> 3-Phospho-D-glyceroyl phosphate + NADH + H+ (R01061, EC 1.2.1.12). Catalysed by glyceraldehyde 3-phosphate dehydrogenase (phosphorylating): K32_35690.
3) 3-Phospho-D-glyceroyl phosphate <=> 3-Phospho-D-glycerate. ATP + 3-Phospho-D-glycerate <=> ADP + 3-Phospho-D-glyceroyl phosphate (R01512, EC 2.7.2.3). Catalysed by phosphoglycerate kinase: pgk (K32_35700).
4) 3-Phospho-D-glycerate <=> 2-Phospho-D-glycerate. 2-Phospho-D-glycerate <=> 3-Phospho-D-glycerate (R01518, EC 5.4.2.11). Catalysed by 2,3-bisphosphoglycerate-dependent phosphoglycerate mutase: gpmA (K32_44670).
5) 2-Phospho-D-glycerate <=> Phosphoenolpyruvate. 2-Phospho-D-glycerate <=> Phosphoenolpyruvate + H2O (R00658, EC 4.2.1.11). Catalysed by enolase 1/2/3: eno_1 (K32_02120), eno_2 (K32_18660).
6) Phosphoenolpyruvate => Pyruvate. ATP + Pyruvate <=> ADP + Phosphoenolpyruvate (R00200, EC 2.7.1.40). Catalysed by pyruvate kinase: pykA (K32_36010).

Entner-Doudoroff pathway, glucose-6P => glyceraldehyde-3P + pyruvate (module M00008, complete in this genome)
1) beta-D-Glucose 6-phosphate => D-Glucono-1,5-lactone 6-phosphate. Reaction R02736 (zwf), as in step 1 of module M00004.
2) D-Glucono-1,5-lactone 6-phosphate => 6-Phospho-D-gluconate. Reaction R02035 (K32_00800, K32_01590), as in step 2 of module M00004.
3) 6-Phospho-D-gluconate => 2-Dehydro-3-deoxy-6-phospho-D-gluconate. 6-Phospho-D-gluconate <=> 2-Dehydro-3-deoxy-6-phospho-D-gluconate + H2O (R02036, EC 4.2.1.12). Catalysed by phosphogluconate dehydratase: K32_04320.
4) 2-Dehydro-3-deoxy-6-phospho-D-gluconate <=> D-Glyceraldehyde 3-phosphate + Pyruvate (R05605, EC 4.1.2.14). Catalysed by 2-dehydro-3-deoxyphosphogluconate aldolase / (4S)-4-hydroxy-2-oxoglutarate aldolase: eda (K32_06140), kdgA (K32_36980), eda1 (K32_41390).

Glycine cleavage system (module M00621, complete in this genome)
1) Glycine + Lipoylprotein <=> [Protein]-S8-aminomethyldihydrolipoyllysine + CO2 (R03425, EC 1.4.4.2). Catalysed by glycine cleavage system P protein (glycine dehydrogenase) subunit 1: gcvPA (K32_12080); glycine cleavage system P protein (glycine dehydrogenase) subunit 2: K32_12090.
2) [Protein]-S8-aminomethyldihydrolipoyllysine + Tetrahydrofolate <=> Dihydrolipoylprotein + 5,10-Methylenetetrahydrofolate + Ammonia (R04125, EC 2.1.2.10). Catalysed by glycine cleavage system T protein (aminomethyltransferase): K32_07870, gcvT2 (K32_12060).
3) Dihydrolipoylprotein => Lipoylprotein. Dihydrolipoylprotein + NAD+ <=> Lipoylprotein + NADH + H+ (R03815, EC 1.8.1.4). Catalysed by dihydrolipoyl dehydrogenase: K32_20710, K32_42610.
4) From the substrate of step 2: Glycine + Tetrahydrofolate => Ammonia + 5,10-Methylenetetrahydrofolate. Glycine + Tetrahydrofolate + NAD+ <=> 5,10-Methylenetetrahydrofolate + Ammonia + CO2 + NADH + H+ (R01221, EC 1.4.1.27). Catalysed by glycine cleavage system P protein (glycine dehydrogenase) subunit 1: gcvPA; glycine cleavage system P protein (glycine dehydrogenase) subunit 2: K32_12090; dihydrolipoyl dehydrogenase: K32_20710, K32_42610; glycine cleavage system T protein (aminomethyltransferase): K32_07870, gcvT2; glycine cleavage system H protein: gcvH (K32_12070).

Serine biosynthesis, glycerate-3P => serine (module M00020, complete in this genome)
1) 3-Phospho-D-glycerate => 3-Phosphonooxypyruvate. 3-Phospho-D-glycerate + NAD+ <=> 3-Phosphonooxypyruvate + NADH + H+ (R01513, EC 1.1.1.95). Catalysed by D-3-phosphoglycerate dehydrogenase / 2-oxoglutarate reductase: K32_15190, K32_35420, K32_41370.
2) 3-Phosphonooxypyruvate => O-Phospho-L-serine. O-Phospho-L-serine + 2-Oxoglutarate <=> 3-Phosphonooxypyruvate + L-Glutamate (R04173, EC 2.6.1.52). Catalysed by phosphoserine aminotransferase: K32_35430.
3) O-Phospho-L-serine => L-Serine. O-Phospho-L-serine + H2O <=> L-Serine + Orthophosphate (R00582, EC 3.1.3.3). Catalysed by phosphoserine phosphatase: serB (K32_30060).

Propanoyl-CoA metabolism, propanoyl-CoA => succinyl-CoA (module M00741, complete in this genome)
1) Propanoyl-CoA => (S)-Methylmalonyl-CoA. ATP + Propanoyl-CoA + HCO3- <=> ADP + Orthophosphate + (S)-Methylmalonyl-CoA (R01859, EC 6.4.1.3). Catalysed by propionyl-CoA carboxylase alpha subunit: K32_27080; propionyl-CoA carboxylase beta subunit: K32_27140.
2) (S)-Methylmalonyl-CoA => (R)-Methylmalonyl-CoA. (R)-Methylmalonyl-CoA <=> (S)-Methylmalonyl-CoA (R02765, EC 5.1.99.1). Catalysed by methylmalonyl-CoA/ethylmalonyl-CoA epimerase: K32_23190.
3) (R)-Methylmalonyl-CoA <=> Succinyl-CoA (R00833, EC 5.4.99.2). Catalysed by methylmalonyl-CoA mutase: mutA_1 (K32_02810), mutA_2 (K32_02820).

Cysteine biosynthesis, serine => cysteine (module M00021, complete in this genome)
1) L-Serine => O-Acetyl-L-serine. L-Serine + Acetyl-CoA <=> O-Acetyl-L-serine + CoA (R00586, EC 2.3.1.30). Catalysed by serine O-acetyltransferase: K32_28200.
2) O-Acetyl-L-serine + Hydrogen sulfide => L-Cysteine. O-Acetyl-L-serine + Hydrogen sulfide <=> L-Cysteine + Acetate (R00897, EC 2.5.1.47). Catalysed by cysteine synthase: K32_16320, K32_20260, cysK (K32_46450).

CAM (Crassulacean acid metabolism), light (module M00169, complete in this genome)
1) (S)-Malate <=> Pyruvate + CO2. (S)-Malate + NADP+ <=> Pyruvate + CO2 + NADPH + H+ (R00216, EC 1.1.1.40). Catalysed by malate dehydrogenase (oxaloacetate-decarboxylating)(NADP+): dme (K32_19380), K32_44760.
2) Pyruvate => Phosphoenolpyruvate. ATP + Pyruvate + Orthophosphate <=> AMP + Phosphoenolpyruvate + Diphosphate (R00206, EC 2.7.9.1). Catalysed by pyruvate, orthophosphate dikinase: K32_12510.

Reductive pentose phosphate cycle (Calvin cycle) (module M00165, partly present)
1) CO2 + D-Ribulose 1,5-bisphosphate => 3-Phospho-D-glycerate. Reaction R00024. No gene is listed for this step.
2) 3-Phospho-D-glycerate <=> 3-Phospho-D-glyceroyl phosphate. Reaction R01512 (pgk), as in step 3 of module M00002.
3) 3-Phospho-D-glyceroyl phosphate <=> D-Glyceraldehyde 3-phosphate. Reaction R01061 (K32_35690), as in step 2 of module M00002.
4) D-Glyceraldehyde 3-phosphate <=> Glycerone phosphate. Reaction R01015 (tpiA), as in step 1 of module M00002.
5) D-Glyceraldehyde 3-phosphate + Glycerone phosphate <=> D-Fructose 1,6-bisphosphate. D-Fructose 1,6-bisphosphate <=> Glycerone phosphate + D-Glyceraldehyde 3-phosphate (R01068, EC 4.1.2.13). Catalysed by fructose-bisphosphate aldolase, class I: K32_35710.
6) D-Fructose 1,6-bisphosphate => D-Fructose 6-phosphate. D-Fructose 1,6-bisphosphate + H2O <=> D-Fructose 6-phosphate + Orthophosphate (R00762, EC 3.1.3.11). Catalysed by fructose-1,6-bisphosphatase II / sedoheptulose-1,7-bisphosphatase: K32_22060.
7) D-Fructose 6-phosphate + D-Glyceraldehyde 3-phosphate <=> D-Erythrose 4-phosphate + D-Xylulose 5-phosphate. Reaction R01067 (K32_35680, K32_47390, tklB), as in step 8 of module M00004.
8) D-Erythrose 4-phosphate + Glycerone phosphate => Sedoheptulose 1,7-bisphosphate. Sedoheptulose 1,7-bisphosphate <=> Glycerone phosphate + D-Erythrose 4-phosphate (R01829, EC 4.1.2.13). Catalysed by fructose-bisphosphate aldolase, class I: K32_35710.
9) From the product of step 7: D-Erythrose 4-phosphate + D-Fructose 6-phosphate <=> Sedoheptulose 7-phosphate + D-Glyceraldehyde 3-phosphate. Reaction R08575 (tal_1, tal_2), as in step 7 of module M00004.
10) From the product of step 8: Sedoheptulose 1,7-bisphosphate => Sedoheptulose 7-phosphate. Sedoheptulose 1,7-bisphosphate + H2O <=> Sedoheptulose 7-phosphate + Orthophosphate (R01845, EC 3.1.3.11, 3.1.3.37). Catalysed by fructose-1,6-bisphosphatase II / sedoheptulose-1,7-bisphosphatase: K32_22060.
11) Sedoheptulose 7-phosphate + D-Glyceraldehyde 3-phosphate <=> D-Ribose 5-phosphate + D-Xylulose 5-phosphate. Reaction R01641 (K32_35680, K32_47390, tklB), as in step 6 of module M00004.
12) D-Ribose 5-phosphate <=> D-Ribulose 5-phosphate. Reaction R01056 (rpiA), as in step 5 of module M00004.
13) From the product of step 11: D-Xylulose 5-phosphate <=> D-Ribulose 5-phosphate. Reaction R01529 (K32_20330, K32_29120), as in step 4 of module M00004.
14) D-Ribulose 5-phosphate => D-Ribulose 1,5-bisphosphate. Reaction R01523. No gene is listed for this step.

Further reactions
* Acetyl-CoA => Malonyl-CoA. ATP + Acetyl-CoA + HCO3- <=> ADP + Orthophosphate + Malonyl-CoA (R00742, EC 6.4.1.2). Catalysed by acetyl-CoA carboxylase, biotin carboxylase subunit: K32_17280; acetyl-CoA carboxylase carboxyl transferase subunit alpha: accA (K32_37390); acetyl-CoA carboxylase carboxyl transferase subunit beta: accD (K32_45190); acetyl-CoA carboxylase biotin carboxyl carrier protein: accB (K32_17270).
* Acetoacetyl-CoA <=> Acetyl-CoA. 2 Acetyl-CoA <=> CoA + Acetoacetyl-CoA (R00238, EC 2.3.1.9). Catalysed by acetyl-CoA C-acetyltransferase: phbA (K32_39710).
* Acetoacetyl-CoA <=> (R)-3-Hydroxybutanoyl-CoA. (R)-3-Hydroxybutanoyl-CoA + NADP+ <=> Acetoacetyl-CoA + NADPH + H+ (R01977, EC 1.1.1.36). Catalysed by acetoacetyl-CoA reductase: K32_39700.
* (2S)-Ethylmalonyl-CoA <=> (2R)-Ethylmalonyl-CoA (R09979, EC 5.1.99.1). Catalysed by methylmalonyl-CoA/ethylmalonyl-CoA epimerase: K32_23190.
* Pyruvate => Oxaloacetate. ATP + Pyruvate + HCO3- <=> ADP + Orthophosphate + Oxaloacetate (R00344, EC 6.4.1.1). Catalysed by pyruvate carboxylase: K32_40020.
* alpha-D-Glucose => alpha-D-Glucose 6-phosphate. ATP + alpha-D-Glucose <=> ADP + alpha-D-Glucose 6-phosphate (R01786, EC 2.7.1.2). Catalysed by glucokinase: glk (K32_46280); glucokinase: K32_09560, K32_20340.
* Hydrogen peroxide => Oxygen. 2 Hydrogen peroxide <=> Oxygen + 2 H2O (R00009, EC 1.11.1.6). Catalysed by catalase: K32_30880.
* Glycine => L-Serine. 5,10-Methylenetetrahydrofolate + Glycine + H2O <=> Tetrahydrofolate + L-Serine (R00945, EC 2.1.2.1). Catalysed by glycine hydroxymethyltransferase: glyA (K32_19680).
* D-Glycerate => 2-Phospho-D-glycerate. D-Glycerate + ATP <=> 2-Phospho-D-glycerate + ADP (R08572, EC 2.7.1.165). Catalysed by glycerate 2-kinase: K32_02730, K32_38390.
* Acetate => Acetyl-CoA. ATP + Acetate + CoA <=> AMP + Diphosphate + Acetyl-CoA (R00235, EC 6.2.1.1). Catalysed by acetyl-CoA synthetase: acsA (K32_43030).
* 10-Formyltetrahydrofolate => 5,10-Methenyltetrahydrofolate. 5,10-Methenyltetrahydrofolate + H2O <=> 10-Formyltetrahydrofolate + H+ (R01655, EC 3.5.4.9). Catalysed by methylenetetrahydrofolate dehydrogenase (NADP+) / methenyltetrahydrofolate cyclohydrolase: folD (K32_27910).
* 5,10-Methenyltetrahydrofolate => 5,10-Methylenetetrahydrofolate. 5,10-Methylenetetrahydrofolate + NADP+ <=> 5,10-Methenyltetrahydrofolate + NADPH (R01220, EC 1.5.1.5). Catalysed by methylenetetrahydrofolate dehydrogenase (NADP+) / methenyltetrahydrofolate cyclohydrolase: folD.
* 5,10-Methylenetetrahydrofolate => 5-Methyltetrahydrofolate. 5-Methyltetrahydrofolate + NAD+ <=> 5,10-Methylenetetrahydrofolate + NADH + H+ (R07168, EC 1.5.1.54). Catalysed by methylenetetrahydrofolate reductase (NADH): metF (K32_30850).
* 3-Oxopropanoate => Acetyl-CoA. 3-Oxopropanoate + CoA + NAD+ <=> Acetyl-CoA + CO2 + NADH + H+ (R00705, EC 1.2.1.18, 1.2.1.27). Catalysed by malonate-semialdehyde dehydrogenase (acetylating) / methylmalonate-semialdehyde dehydrogenase: bauC (K32_02350).
* 3-Oxopropanoate => Acetyl-CoA. 3-Oxopropanoate + CoA + NADP+ <=> Acetyl-CoA + CO2 + NADPH + H+ (R00706, EC 1.2.1.18). Catalysed by malonate-semialdehyde dehydrogenase (acetylating) / methylmalonate-semialdehyde dehydrogenase: bauC.
* 2-Dehydro-3-deoxy-D-gluconate => 2-Dehydro-3-deoxy-6-phospho-D-gluconate. ATP + 2-Dehydro-3-deoxy-D-gluconate <=> ADP + 2-Dehydro-3-deoxy-6-phospho-D-gluconate (R01541, EC 2.7.1.45). Catalysed by 2-dehydro-3-deoxygluconokinase: K32_33200.
* Oxaloacetate => Phosphoenolpyruvate. ATP + Oxaloacetate <=> ADP + Phosphoenolpyruvate + CO2 (R00341, EC 4.1.1.49). Catalysed by phosphoenolpyruvate carboxykinase (ATP): pckA (K32_45030).
* D-Ribose 5-phosphate <=> 5-Phospho-alpha-D-ribose 1-diphosphate. ATP + D-Ribose 5-phosphate <=> AMP + 5-Phospho-alpha-D-ribose 1-diphosphate (R01049, EC 2.7.6.1). Catalysed by ribose-phosphate pyrophosphokinase: prsA (K32_32720).
* (Z)-But-2-ene-1,2,3-tricarboxylate <=> (2S,3R)-3-Hydroxybutane-1,2,3-tricarboxylate. (2S,3R)-3-Hydroxybutane-1,2,3-tricarboxylate <=> (Z)-But-2-ene-1,2,3-tricarboxylate + H2O (R04425, EC 4.2.1.99). Catalysed by aconitate hydratase A / 2-methylisocitrate dehydratase: K32_42920.
* (S)-Malate <=> Acetyl-CoA + Glyoxylate. (S)-Malate + CoA <=> Acetyl-CoA + H2O + Glyoxylate (R00472, EC 2.3.3.9). Catalysed by malate synthase: K32_10890.
* Pyruvate => Acetyl-CoA. Pyruvate + CoA + NAD+ <=> Acetyl-CoA + CO2 + NADH + H+ (R00209, EC 1.2.1.104). Catalysed by pyruvate dehydrogenase E1 component subunit alpha: pdhA2 (K32_20670); pyruvate dehydrogenase E1 component subunit beta: K32_20680; pyruvate dehydrogenase E1 component: K32_00080; dihydrolipoyl dehydrogenase: K32_20710, K32_42610; pyruvate dehydrogenase E2 component (dihydrolipoyllysine-residue acetyltransferase): pdhC (K32_20700).
* Succinate semialdehyde <=> 4-Hydroxybutanoic acid. 4-Hydroxybutanoic acid + NAD+ <=> Succinate semialdehyde + NADH + H+ (R01644, EC 1.1.1.61). Catalysed by 4-hydroxybutyrate dehydrogenase: K32_18230.
* (S)-3-Hydroxybutanoyl-CoA <=> Acetoacetyl-CoA. (S)-3-Hydroxybutanoyl-CoA + NADP+ <=> Acetoacetyl-CoA + NADPH + H+ (R01976, EC 1.1.1.157). Catalysed by 3-hydroxybutyryl-CoA dehydrogenase: K32_39460.
* 2-Oxoglutarate => Succinyl-CoA. 2-Oxoglutarate + CoA + NAD+ <=> Succinyl-CoA + CO2 + NADH + H+ (R08549, EC 1.2.1.105). Catalysed by 2-oxoglutarate dehydrogenase E1 component: sucA; dihydrolipoyl dehydrogenase: K32_20710, K32_42610; 2-oxoglutarate dehydrogenase E2 component (dihydrolipoamide succinyltransferase): sucB.
* alpha-D-Glucose 6-phosphate <=> beta-D-Fructose 6-phosphate (R02740, EC 5.3.1.9). Catalysed by glucose-6-phosphate isomerase: pgi; glucose-6-phosphate isomerase, archaeal: pgiA.
* L-Serine => Ammonia + Pyruvate. L-Serine <=> Pyruvate + Ammonia (R00220, EC 4.3.1.19). Catalysed by threonine dehydratase: ilvA (K32_17400), K32_19590, K32_40610.
* Formate => CO2. Formate + NAD+ <=> H+ + CO2 + NADH (R00519, EC 1.17.1.9). Catalysed by formate dehydrogenase major subunit: fdhF (K32_20390); formate dehydrogenase iron-sulfur subunit: nuoF_1 (K32_20380); formate dehydrogenase subunit delta: K32_20410; formate dehydrogenase subunit gamma: nuoE (K32_20370).
* D-Gluconic acid => 6-Phospho-D-gluconate. ATP + D-Gluconic acid <=> ADP + 6-Phospho-D-gluconate (R01737, EC 2.7.1.12). Catalysed by gluconokinase: K32_34060.
* Formaldehyde => Formate. Glutathione + Formaldehyde <=> S-(Hydroxymethyl)glutathione (R06982, EC 4.4.1.22). Catalysed by S-(hydroxymethyl)glutathione synthase: gfa (K32_22190).
* Formaldehyde => Formate. S-(Hydroxymethyl)glutathione + NAD+ <=> S-Formylglutathione + NADH + H+ (R06983, EC 1.1.1.284). Catalysed by S-(hydroxymethyl)glutathione dehydrogenase / alcohol dehydrogenase: adhC3 (K32_27220).
* Links beta-D-Glucose and D-Glucono-1,5-lactone. beta-D-Glucose + NAD+ <=> D-Glucono-1,5-lactone + NADH + H+ (R01520, EC 1.1.1.47). Catalysed by glucose 1-dehydrogenase: K32_07000, gdh (K32_39250).
* D-Glucono-1,5-lactone => D-Gluconic acid. D-Glucono-1,5-lactone + H2O <=> D-Gluconic acid (R01519, EC 3.1.1.17). Catalysed by gluconolactonase: K32_12690.
* Links beta-D-Glucose and D-Glucono-1,5-lactone. beta-D-Glucose + NADP+ <=> D-Glucono-1,5-lactone + NADPH + H+ (R01521, EC 1.1.1.47). Catalysed by glucose 1-dehydrogenase: K32_07000, gdh.

Modules complete in this genome
* Serine biosynthesis, glycerate-3P => serine (M00020)
* Cysteine biosynthesis, serine => cysteine (M00021)
* Citrate cycle, first carbon oxidation, oxaloacetate => 2-oxoglutarate (M00010)
* Citrate cycle, second carbon oxidation, 2-oxoglutarate => oxaloacetate (M00011)
* Glycolysis, core module involving three-carbon compounds (M00002)
* Pentose phosphate pathway (Pentose phosphate cycle) (M00004)
* PRPP biosynthesis, ribose-5P => PRPP (M00005)
* Pentose phosphate pathway, oxidative phase, glucose-6P => ribulose-5P (M00006)
* Pentose phosphate pathway, non-oxidative phase, fructose-6P => ribose-5P (M00007)
* Entner-Doudoroff pathway, glucose-6P => glyceraldehyde-3P + pyruvate (M00008)
* Citrate cycle (TCA cycle, Krebs cycle) (M00009)
* Propanoyl-CoA metabolism, propanoyl-CoA => succinyl-CoA (M00741)
* Glycine cleavage system (M00621)
* Pyruvate oxidation, pyruvate => acetyl-CoA (M00307)
* CAM (Crassulacean acid metabolism), light (M00169)
